Glyoxylate and dicarboxylate metabolism in Escherichia coli PA32
Subsystem of AGORA2 Escherichia coli PA32, a genome-scale metabolic model of Escherichia coli PA32, version 2.01. It holds 13 reactions and 20 genes.

1. Formate Dehydrogenase, EC 1.2.1.2
   Formate + NAD+ -> CO2 + NADH  (cytosol)
   Genes: ECPA32_RS15325 or (ECPA32_RS15335 or ECPA32_RS15340) or ECPA32_RS15330 or ECPA32_RS15210 or ECPA32_RS02460 or ECPA32_RS02470 or ECPA32_RS02465 or ECPA32_RS02450

2. Glycolaldehyde dehydrogenase, EC 1.2.1.21
   glycolaldehyde + H2O + NAD+ <-> glycolate + 2 H+ + NADH  (cytosol)
   Genes: ECPA32_RS15595

3. Glyoxylate synthase, reversible, EC 2.3.3.9
   CoA + H+ + L-malate <-> Acetyl-CoA + glyoxylate + H2O  (cytosol)
   Genes: 1005503.3.4849_44.peg

4. glyoxalate carboligase, EC 4.1.1.47
   2 glyoxylate + H+ -> 2-Hydroxy-3-oxopropanoate + CO2  (cytosol)
   Genes: ECPA32_RS21795

5. hydroxypyruvate isomerase, EC 5.3.1.22
   3-hydroxypyruvate <-> 2-Hydroxy-3-oxopropanoate  (cytosol)
   Genes: ECPA32_RS21790

6. tartronate semialdehyde reductase irreversible
   2-Hydroxy-3-oxopropanoate + H+ + NADH -> D-glycerate + NAD+  (cytosol)
   Genes: ECPA32_RS06400 or ECPA32_RS21785

7. tartronate semialdehyde reductase, NADP, EC 1.1.1.60
   2-Hydroxy-3-oxopropanoate + H+ + NADPH <-> D-glycerate + NADP+  (cytosol)
   Genes: ECPA32_RS06400 or ECPA32_RS21785

8. lacaldehyde reductase (S-propane-1,2-diol forming), EC 1.1.1.77
   H+ + (S)-lactaldehyde + NADH <-> (S)-propane-1,2-diol + NAD+  (cytosol)
   Genes: ECPA32_RS08040

9. Phosphoglycolate Phosphatase, EC 3.1.3.18
   2-phosphonatoglycolate(3-) + H2O -> glycolate + phosphate  (cytosol)
   Genes: ECPA32_RS05280

10. (R,R)-tartrate carboxy-lyase (D-glycerate-forming), irreversible
   H+ + L-tartrate -> CO2 + D-glycerate  (cytosol)
   Genes: ECPA32_RS13390 and ECPA32_RS13390

11. L(+)-tartrate dehydratase, EC 4.2.1.32
   L-tartrate -> H2O + Oxaloacetate  (cytosol)
   Genes: ECPA32_RS06695 or ECPA32_RS06700

12. tartrate dehydrogenase, EC 1.1.1.93
   NAD+ + L-tartrate <-> H+ + NADH + Oxaloglycolate  (cytosol)
   Genes: ECPA32_RS13390 and ECPA32_RS13390

13. meso-Tartaric acid:NAD+ oxidoreductase, EC 1.1.1.93
   NAD+ + meso-Tartrate <-> H+ + NADH + Oxaloglycolate  (cytosol)
   Genes: ECPA32_RS13390 and ECPA32_RS13390

Genes: ECPA32_RS15325, ECPA32_RS15335, ECPA32_RS15340, ECPA32_RS15330, ECPA32_RS15210, ECPA32_RS02460, ECPA32_RS02470, ECPA32_RS02465, ECPA32_RS02450, ECPA32_RS15595, ECPA32_RS21795, 1005503.3.4849_44.peg, ECPA32_RS21790, ECPA32_RS08040, ECPA32_RS05280, ECPA32_RS13390, ECPA32_RS06695, ECPA32_RS06700, ECPA32_RS06400, ECPA32_RS21785